1965572.0 (lanl/friendlyNets): Galactose metabolism
Organism: Pseudoflavonifractor sp. An176
13 reactions and 10 genes.
The model file names no subsystems; reactions are grouped by the subsystem or pathway that their identifiers have in BiGG, VMH, KEGG or MetaCyc, so a group may be only a fragment of its pathway.

1. ATP:D-tagatose-6-phosphate 1-phosphotransferase, EC 2.7.1.11, 2.7.1.144, 2.7.1.56
   D-Tagatose 6-phosphate + ATP → D-Tagatose 1,6-biphosphate + ADP + H+  (cytosol)
   Genes: WP_087229850.1 or WP_087229832.1

2. UDPglucose 4-epimerase, EC 5.1.3.2
   UDP-glucose ⇌ UDP-galactose  (cytosol)
   Genes: WP_087231190.1

3. UDP-D-galactopyranose furanomutase, EC 5.4.99.9
   UDP-galactose ⇌ UDP-D-galacto-1,4-furanose  (cytosol)
   Genes: WP_087231928.1

4. UDPglucose:alpha-D-galactose-1-phosphate uridylyltransferase, EC 2.7.7.12
   UDP-glucose + D-Galactose 1-phosphate ⇌ UDP-galactose + Glucose-1-phosphate  (cytosol)
   Genes: WP_087231193.1

5. Protein-N(pai)-phosphohistidine:sugar N(pai)-phosphotransferase, EC 2.7.1.69
   Dulcose + Protein N-pros-phosphohistidine ⇌ Protein histidine + Galactitol 1-phosphate  (cytosol)
   Genes: WP_087234000.1 or WP_087234000.1 or WP_087234000.1

6. N-Acetyl-D-galactosamine 6-phosphate amidohydrolase, EC 3.5.1.25
   N-Acetyl-D-galactosamine 6-phosphate + H2O ⇌ D-Galactosamine 6-phosphate + Acetate  (cytosol)
   Genes: WP_087229624.1

7. a-galactosidase (stachyose), EC 3.2.1.22
   Stachyose + H2O → Galactose + Melitose  (cytosol)
   Genes: WP_087234211.1

8. melibiose galactohydrolase, EC 3.2.1.22
   Melibiose + H2O ⇌ D-Glucose + Galactose  (cytosol)
   Genes: WP_087234211.1

9. ATP:D-galactose 1-phosphotransferase, EC 2.7.1.6
   ATP + Galactose → ADP + H+ + D-Galactose 1-phosphate  (cytosol)
   Genes: WP_087231187.1

10. UTP:alpha-D-galactose-1-phosphate uridylyltransferase, EC 2.7.7.10
   D-Galactose 1-phosphate + UTP → PPi + UDP-galactose  (cytosol)
   Genes: WP_087231193.1

11. Raffinose galactohydrolase, EC 3.2.1.22
   Melitose + H2O → Sucrose + Galactose  (cytosol)
   Genes: WP_087234211.1

12. sucrose glucohydrolase, EC 3.2.1.10, 3.2.1.20, 3.2.1.48
   Sucrose + H2O → D-Glucose + D-Fructose  (cytosol)
   Genes: WP_087231471.1

13. rxn03838, EC 3.2.1.22
   Manninotriose + H2O → Galactose + Melibiose  (cytosol)
   Genes: WP_087234211.1

Genes: WP_087229850.1, WP_087229832.1, WP_087231190.1, WP_087231471.1, WP_087231928.1, WP_087234000.1, WP_087234211.1, WP_087231193.1, WP_087229624.1, WP_087231187.1